One subsystem of AGORA2 Acinetobacter lwoffii NIPH 478, a genome-scale metabolic model of Acinetobacter lwoffii NIPH 478, version 2.01: 4 reactions and 5 genes.

1. alpha,beta-Dihydroxyethyl-TPP:formaldehyde glycolaldehydetransferase
   alpha,beta-Dihydroxyethyl-ThDP + formaldehyde <=> glycerone + H+ + Thiamine diphosphate  (cytosol)
   Genes: WP_005108582.1

2. D-Xylulose-5-phosphate:formaldehyde glycolaldehydetransferase
   formaldehyde + D-xylulose 5-phosphate(2-) <=> glycerone + Glyceraldehyde 3-phosphate  (cytosol)
   Genes: WP_005108582.1

3. formaldehyde dehydrogenase, EC 1.1.1, 1.1.1.284
   hydroxymethylglutathione + NAD+ <=> S-formylglutathionate(1-) + H+ + NADH  (cytosol)
   Genes: F923_RS00205 or F923_RS00810
   MetaNetX MNXR2062

4. S-(hydroxymethyl)glutathione:NADP+ oxidoreductase, EC 1.1.1.284
   S-(hydroxymethyl)glutathione(1-) + NADP+ <=> S-formylglutathionate(1-) + H+ + NADPH  (cytosol)
   Genes: (WP_004897278.1 or PYW33_RS00025) or (F923_RS00810 or F923_RS00205)
   MetaNetX MNXR8605

Subsystem: Methane metabolism